Path2Models BMID000000142668: Various types of N-glycan biosynthesis
Organism: Campylobacter jejuni subsp. jejuni (strain S3)
1 reaction and 1 gene.
The model assigns no subsystems; reactions are grouped by the KEGG pathway of their KEGG reaction, so a group may be only a fragment of its pathway. Arrows are two-way because the pipeline did not curate directions.

- Dolichyl diphosphate + MNXM9288 <=> Protein asparagine + MNXM9308 in the intracellular. R05976_c (EC 2.4.99.18), encoded by CJS3_1172.